Path2Models BMID000000142803: Fatty acid elongation
Organism: Candidatus Kinetoplastibacterium desouzaii TCC079E
1 reaction and 1 gene.
The model assigns no subsystems; reactions are grouped by the KEGG pathway of their KEGG reaction, so a group may be only a fragment of its pathway. Arrows are two-way because the pipeline did not curate directions.

1. Palmitoyl-CoA hydrolase, EC 3.1.2.2, 3.1.2.22
   H2O + palmitoyl-CoA <=> H(+) + palmitate + CoA  (intracellular)
   Genes: CDSE_0328